Organism: Rattus norvegicus
Category: Metabolic

Description
A triglyceride (TG, triacylglycerol, TAG, or triacylglyceride) is an ester derived from glycerol and three fatty acids. Triglycerides are the main constituents of body fat in humans and other animals, as well as vegetable fat. They are also present in the blood to enable the bidirectional transference of adipose fat and blood glucose from the liver, and are a major component of human skin oils (Wikipedia). De novo biosynthesis of triglycerides is also known as the phosphatidic acid pathway, and it is mainly associated with the liver and adipose tissue. All membrane-localized enzymes are coloured dark green in the image. First, dihydroxyacetone phosphate (or glycerone phosphate) from glycolysis is used by the cytosolic enzyme glycerol-3-phosphate dehydrogenase [NAD(+)] to synthesize sn-glycerol 3-phosphate. Second, the mitochondrial outer membrane enzyme glycerol-3-phosphate acyltransferase esterifies an acyl-group to the sn-1 position of sn-glycerol 3-phosphate to form 1-acyl-sn-glycerol 3-phosphate (lysophosphatidic acid or LPA). The next three steps are localized to the endoplasmic reticulum membrane. The enzyme 1-acyl-sn-glycerol-3-phosphate acyltransferase converts LPA into phosphatidic acid (1,2-diacyl-sn-glycerol 3-phosphate) by esterifying an acyl-group to the sn-2 position of the glycerol backbone. Next, magnesium-dependent phosphatidate phosphatase catalyzes the conversion of phosphatidic acid into diacylglycerol. Last, the enzyme diacylglycerol O-acyltransferase synthesizes triacylglycerol from diacylglycerol and a fatty acyl-CoA.

Steps
1. NADH + Dihydroxyacetone phosphate + Hydrogen Ion => NAD + Glycerol 3-phosphate; enzyme: Glycerol-3-phosphate dehydrogenase [NAD(+)], cytoplasmic (Gpd1l)
2. Isoheneicosanoyl-CoA + Glycerol 3-phosphate => Coenzyme A + LPA(i-21:0/0:0); enzyme: Glycerol-3-phosphate acyltransferase 2, mitochondrial (Gpat2)
3. Transport: LPA(i-21:0/0:0) [Mitochondrial Outer Membrane] => LPA(i-21:0/0:0) [Endoplasmic Reticulum Membrane]
4. Isohexadecanoyl-CoA + LPA(i-21:0/0:0) => Coenzyme A + PA(i-21:0/i-16:0); enzyme: 1-acylglycerol-3-phosphate O-acyltransferase 1
5. PA(i-21:0/i-16:0) + Water => DG(i-21:0/i-16:0/0:0) + Phosphate; enzyme: Lipin 2
6. DG(i-21:0/i-16:0/0:0) + Isodocosanoyl-CoA => Coenzyme A + TG(i-21:0/i-16:0/i-22:0); enzyme: Diacylglycerol O-acyltransferase (Dgat1)

Linked pathways
Glycolysis via Dihydroxyacetone phosphate

Proteins
Glycerol-3-phosphate dehydrogenase [NAD(+)] (Gpd1l, D3ZAP9); Glycerol-3-phosphate acyltransferase 2, mitochondrial (Gpat2, D3ZI76); 1-acylglycerol-3-phosphate O-acyltransferase 1; Lipin 2; Diacylglycerol O-acyltransferase 1 (Dgat1, Q9ERM3)

Metabolites
Coenzyme A; DG(i-21:0/i-16:0/0:0); Dihydroxyacetone phosphate; Glycerol 3-phosphate; Hydrogen Ion; Isodocosanoyl-CoA; Isoheneicosanoyl-CoA; Isohexadecanoyl-CoA; LPA(i-21:0/0:0); NAD; NADH; PA(i-21:0/i-16:0); Phosphate; TG(i-21:0/i-16:0/i-22:0); Water

Pathway: De Novo Triacylglycerol Biosynthesis TG(i-21:0/i-16:0/i-22:0) (SMP0107748, PW108789)